1262884.0 (lanl/friendlyNets): Peptidoglycan biosynthesis
Organism: Eubacterium sp. CAG:202
6 reactions and 4 genes.
The model file names no subsystems; reactions are grouped by the subsystem or pathway that their identifiers have in BiGG, VMH, KEGG or MetaCyc, so a group may be only a fragment of its pathway.

1. UDP-N-acetylmuramoyl-L-alanyl-D-glutamyl-L-lysine:alanyl-D-alanine (rxn03141_c0), EC 6.3.2.10
   Ala-Ala + UDP-N-acetylmuramoyl-L-alanyl-gamma-D-glutamyl-L-lysine + ATP -> ADP + Phosphate + H+ + UDPMurAc(oyl-L-Ala-D-gamma-Glu-L-Lys-D-Ala-D-Ala)  (cytosol)
   Genes: CDC03212.1

2. UDPMurAc(oyl-L-Ala-D-gamma-Glu-L-Lys-D-Ala-D-Ala):undecaprenyl-phosphate phospho-N-acetylmuramoyl-pentapeptide-transferase (rxn03903_c0), EC 2.7.8.13
   Undecaprenylphosphate + UDPMurAc(oyl-L-Ala-D-gamma-Glu-L-Lys-D-Ala-D-Ala) <-> MurAc(oyl-L-Ala-D-gamma-Glu-L-Lys-D-Ala-D-Ala)-diphospho- undecaprenol + UMP  (cytosol)
   Genes: CDC01963.1

3. UDP-N-acetylmuramoyl-L-alanyl-gamma-D-glutamyl-meso-2,6-diaminopimeloyl-D-alanyl-D-alanine:undecaprenyl-phosphate phospho-N-acetylmuramoyl-pentapeptide-transferase (rxn03904_c0), EC 2.7.8.13
   UDP-N-acetylmuramoyl-L-alanyl-D-glutamyl-6-carboxy-L-lysyl-D-alanyl- D-alanine + Undecaprenylphosphate <-> UMP + Undecaprenyl-diphospho-N-acetylmuramoyl-L-alanyl-D-glutamyl-meso-2-6-diaminopimeloyl-D-alanyl-D-alanine  (cytosol)
   Genes: CDC01963.1

4. UDP-N-acetyl-D-glucosamine:undecaprenyl-diphospho-N-acetylmuramoyl-L-alanyl-gamma-D-glutamyl-meso-2,6-diaminopimeloyl-D-alanyl-D-alanine 4-beta-N-acetylglucosaminlytransferase (rxn03408_c0), EC 2.4.1.227
   UDP-N-acetylglucosamine + Undecaprenyl-diphospho-N-acetylmuramoyl-L-alanyl-D-glutamyl-meso-2-6-diaminopimeloyl-D-alanyl-D-alanine <-> UDP + Undecaprenyl-diphospho-N-acetylmuramoyl--N-acetylglucosamine-L-ala-D-glu-meso-2-6-diaminopimeloyl-D-ala-D-ala  (cytosol)
   Genes: CDC01961.1

5. UDP-N-acetyl-D-glucosamine:N-acetyl-alpha-D-muramyl(oyl-L-Ala-gamma-D-Glu-L-Lys-D-Ala-D-Ala)-diphosphoundecaprenol 4-beta-N-acetylglucosaminlytransferase (rxn03933_c0), EC 2.4.1.227
   UDP-N-acetylglucosamine + MurAc(oyl-L-Ala-D-gamma-Glu-L-Lys-D-Ala-D-Ala)-diphospho- undecaprenol <-> Undecaprenyl-diphospho-N-acetylmuramoyl-(N-acetylglucosamine)-L-alanyl-gamma-D-glutamyl-L-lysyl-D-alanyl-D-alanine + UDP  (cytosol)
   Genes: CDC01961.1

6. Undecaprenyl-diphosphate phosphohydrolase (rxn03901_c0), EC 3.6.1.27
   H2O + Bactoprenyl diphosphate -> Phosphate + 2 H+ + Undecaprenylphosphate  (cytosol)
   Genes: CDC01861.1

Genes: CDC01961.1, CDC01963.1, CDC03212.1, CDC01861.1